Folate biosynthesis in an organism or community that the file does not name
Subsystem of SRR9275128.asm1 (Gibbons-Lab/2021_microbiome_course_data), a genome-scale metabolic model of an organism or community that the file does not name. It holds 6 reactions and 4 genes.
The model file names no subsystems; reactions are grouped by the subsystem or pathway that their identifiers have in BiGG, VMH, KEGG or MetaCyc, so a group may be only a fragment of its pathway.

- 4-aminobenzoate-glutamate + H2O + H+ <-> 4-Aminobenzoate + D-Glutamate in the cytosol. DACL, no gene assigned.
- 2 Amino 4 hydroxy 6 hydroxymethyl 7 8 dihydropteridine + 4-Aminobenzoate -> Dihydropteroate + H2O in the cytosol. Dihydropteroate synthase, encoded by k141_146_56.
- Folate + H+ + NADH -> 7,8-Dihydrofolate + NAD+ in the cytosol. Dihydrofolate:NAD+ oxidoreductase (EC 1.5.1.3), encoded by k141_131_91.
- Dihydroneopterin -> 2 Amino 4 hydroxy 6 hydroxymethyl 7 8 dihydropteridine + Glycolaldehyde in the cytosol. Dihydroneopterin aldolase, encoded by k141_106_115 or k141_126_10.
- Folate + 2 H+ + 2 NADH -> 2 NAD+ + 5,6,7,8-Tetrahydrofolate in the cytosol. 5,6,7,8-Tetrahydrofolate:NAD+ oxidoreductase (EC 1.5.1.3), encoded by k141_131_91.
- Folate + 2 H+ + 2 NADPH -> 2 NADP+ + 5,6,7,8-Tetrahydrofolate in the cytosol. 5,6,7,8-Tetrahydrofolate:NADP+ oxidoreductase (EC 1.5.1.3), encoded by k141_131_91.

Genes: k141_131_91, k141_106_115, k141_126_10, k141_146_56